One subsystem of Path2Models BMID000000142023, a genome-scale metabolic model of Lactobacillus rhamnosus (strain ATCC 53103 / GG): 10 reactions and 5 genes.
The model assigns no subsystems; reactions are grouped by the KEGG pathway of their KEGG reaction, so a group may be only a fragment of its pathway. Arrows are two-way because the pipeline did not curate directions.

- H(+) + pyridoxamine 5'-phosphate(1-) + ADP <=> ATP + pyridoxaminium(1+) in the intracellular. ATP:pyridoxal 5'-phosphotransferase (EC 2.7.1.35), encoded by LGG_00595 or MetaCyc_GCGS_576_MONOMER.
- H2O + pyridoxamine 5'-phosphate(1-) <=> pyridoxaminium(1+) + phosphate in the intracellular. pyridoxamine-5'-phosphate phosphohydrolase (EC 3.1.3.74), encoded by LGG_00595.
- H(+) + pyridoxine 5'-phosphate(2-) + ADP <=> ATP + pyridoxine in the intracellular. ATP:pyridoxine 5'-phosphotransferase (EC 2.7.1.-, 2.7.1.35), encoded by LGG_00595 or MetaCyc_GCGS_576_MONOMER.
- H2O + pyridoxine 5'-phosphate(2-) <=> pyridoxine + phosphate in the intracellular. pyridoxine-5'-phosphate phosphohydrolase (EC 3.1.3.74), encoded by LGG_00595.
- H2O + 4-(phosphonooxy)-L-threonine <=> 4-hydroxy-L-threonine + phosphate in the intracellular. O-Phospho-4-hydroxy-L-threonine phospho-lyase (adding water) (EC 4.2.3.1), encoded by LGG_02154.
- dioxygen + pyridoxine 5'-phosphate(2-) <=> pyridoxal 5'-phosphate + hydrogen peroxide in the intracellular. Pyridoxine 5-phosphate:oxygen oxidoreductase (EC 1.4.3.5), encoded by MetaCyc_GCGS_63_MONOMER.
- H(+) + pyridoxal 5'-phosphate + ADP <=> ATP + pyridoxal in the intracellular. ATP:pyridoxal 5'-phosphotransferase (EC 2.7.1.35), encoded by LGG_00595 or MetaCyc_GCGS_576_MONOMER.
- pyridoxal + phosphate <=> pyridoxal 5'-phosphate + H2O in the intracellular. pyridoxal-5'-phosphate phosphohydrolase (EC 3.1.3.74), encoded by LGG_00595.
- H2O + pyridoxamine 5'-phosphate(1-) + dioxygen <=> NH4(+) + pyridoxal 5'-phosphate + hydrogen peroxide in the intracellular. Pyridoxamine-5'-phosphate:oxygen oxidoreductase (deaminating) (EC 1.4.3.5), encoded by MetaCyc_GCGS_63_MONOMER.
- pyruvate + pyridoxamine 5'-phosphate(1-) <=> D-alanine zwitterion + pyridoxal 5'-phosphate in the intracellular. Pyridoxamine-5'-phosphate:2-oxoglutarate aminotransferase (EC 2.6.1.54, 4.1.3.38), encoded by MetaCyc_GCGS_1165_MONOMER.

Genes: LGG_00595, MetaCyc_GCGS_576_MONOMER, LGG_02154, MetaCyc_GCGS_63_MONOMER, MetaCyc_GCGS_1165_MONOMER

Subsystem: Vitamin B6 metabolism